Lactobacillus brevis strain EF (Tjmoutinho/Lactobacillus): Benzoate degradation
Organism: Levilactobacillus brevis
4 reactions and 4 genes.
The model file names no subsystems; reactions are grouped by the subsystem or pathway that their identifiers have in BiGG, VMH, KEGG or MetaCyc, so a group may be only a fragment of its pathway.

- NADP + (S)-3-Hydroxybutyryl-CoA ⇌ NADPH + H+ + Acetoacetyl-CoA in the cytosol. (S)-3-Hydroxybutanoyl-CoA:NADP+ oxidoreductase (EC 1.1.1.157), encoded by 1580__SBML_DOTpSBML_DOT__peg_._2386 or 1580__SBML_DOTpSBML_DOT__peg_._2386.
- H+ + 4-Carboxymuconolactone → CO2 + 3-oxoadipate-enol-lactone in the cytosol. 4-Carboxymuconolactone carboxy-lyase (EC 4.1.1.44), encoded by 1580__SBML_DOTpSBML_DOT__peg_._583 or 1580__SBML_DOTpSBML_DOT__peg_._584.
- 2-Hydroxymuconate → 4-Oxalocrotonate in the cytosol. 4-oxalocrotonate tautomerase (EC 5.3.2.-, 5.3.2.6), encoded by 1580__SBML_DOTpSBML_DOT__peg_._1819.
- H2O + NAD + CO2 + Quinol → NADH + O2 + 2 H+ + 4-Hydroxybenzoate in the cytosol. 4-hydroxybenzoate,NADH:oxygen oxidoreductase (1-hydroxylating, decarboxylating) (EC 1.14.13.64), no gene assigned.